One subsystem of Lactobacillus crispatus strain VMC6 (Tjmoutinho/Lactobacillus), a genome-scale metabolic model of Lactobacillus crispatus: 6 reactions and 1 gene.
The model file names no subsystems; reactions are grouped by the subsystem or pathway that their identifiers have in BiGG, VMH, KEGG or MetaCyc, so a group may be only a fragment of its pathway.

1. Hexanoyl-CoA:acetyl-CoA C-acyltransferase, EC 2.3.1.16
   Acetyl-CoA + Hexanoyl-CoA ⇌ CoA + 3-Oxooctanoyl-CoA  (cytosol)
   Genes: 47770_._30_._peg_._2198

2. Octanoyl-CoA:acetyl-CoA C-acyltransferase, EC 2.3.1.16
   Acetyl-CoA + Octanoyl-CoA ⇌ CoA + 3-Oxodecanoyl-CoA  (cytosol)
   Genes: 47770_._30_._peg_._2198

3. myristoyl-CoA:acetylCoA C-myristoyltransferase, EC 2.3.1.155, 2.3.1.16
   Acetyl-CoA + Myristoyl-CoA ⇌ CoA + 3-Oxopalmitoyl-CoA  (cytosol)
   Genes: 47770_._30_._peg_._2198

4. Decanoyl-CoA:acetyl-CoA C-acyltransferase, EC 2.3.1.16
   Acetyl-CoA + Decanoyl-CoA ⇌ CoA + 3-Oxododecanoyl-CoA  (cytosol)
   Genes: 47770_._30_._peg_._2198

5. butanoyl-CoA:acetyl-CoA C-butanoyltransferase, EC 2.3.1.16, 2.3.1.9
   Acetyl-CoA + Butyryl-CoA ⇌ CoA + 3-Oxohexanoyl-CoA  (cytosol)
   Genes: 47770_._30_._peg_._2198 or 47770_._30_._peg_._2198

6. Lauroyl-CoA:acetyl-CoA C-acyltransferase, EC 2.3.1.16
   Acetyl-CoA + Lauroyl-CoA ⇌ CoA + 3-Oxotetradecanoyl-CoA  (cytosol)
   Genes: 47770_._30_._peg_._2198

Subsystem: Fatty acid elongation